One subsystem of Lactobacillus plantarum strain Nizo2891 (Tjmoutinho/Lactobacillus), a genome-scale metabolic model of Lactiplantibacillus plantarum: 3 reactions and 6 genes.
The model file names no subsystems; reactions are grouped by the subsystem or pathway that their identifiers have in BiGG, VMH, KEGG or MetaCyc, so a group may be only a fragment of its pathway.

- ATP + Acetate ⇌ ADP + Acetylphosphate in the cytosol. ATP:acetate phosphotransferase (EC 2.7.2.1, 2.7.2.15), encoded by 1590_._220_._peg_._1147 or 1590_._220_._peg_._2168 or 1590_._220_._peg_._2246.
- Phosphate + Acetyl-CoA ⇌ CoA + Acetylphosphate in the cytosol. acetyl-CoA:phosphate acetyltransferase (EC 2.3.1.8), encoded by 1590_._220_._peg_._987.
- L-Arginine + Taurine ⇌ Ornithine + Taurocyamine in the cytosol. L-arginine:taurine amidinotransferase (EC 2.1.4.1), encoded by 1590_._220_._peg_._1456 or 1590_._220_._peg_._2551.

Subsystem: Taurine and hypotaurine metabolism